A KEGG organism pathway
Organism: Streptomyces sp. 71268 (Prokaryotes > Bacteria > Actinomycetota > Streptomyces)
The steps and any description are KEGG's general ones. This genome's genes are matched to them by orthology.
Only part of this genome's gene assignments is listed here. (part 4 of 6)

Further reactions:
3-Oxohexadecanoyl-[acp] <=> (3R)-3-Hydroxypalmitoyl-[acyl-carrier protein]. (3R)-3-Hydroxypalmitoyl-[acyl-carrier protein] + NADP+ <=> 3-Oxohexadecanoyl-[acp] + NADPH + H+ (R04543, EC 1.1.1.100). Catalysed by 3-oxoacyl-[acyl-carrier protein] reductase: fabG, OYE22_27395.
(3R)-3-Hydroxypalmitoyl-[acyl-carrier protein] <=> trans-Hexadec-2-enoyl-[acp]. (3R)-3-Hydroxypalmitoyl-[acyl-carrier protein] <=> trans-Hexadec-2-enoyl-[acp] + H2O (R04544, EC 4.2.1.59). Catalysed by 3-hydroxyacyl-[acyl-carrier-protein] dehydratase: OYE22_17865.
Acetyl-CoA <=> Malonyl-CoA. ATP + Acetyl-CoA + HCO3- <=> ADP + Orthophosphate + Malonyl-CoA (R00742, EC 6.4.1.2). Catalysed by acetyl-CoA/propionyl-CoA/long-chain acyl-CoA carboxylase, biotin carboxylase, biotin carboxyl carrier protein: OYE22_17960, OYE22_20890.
3-Oxopropanoate <=> 3-Hydroxypropanoate. 3-Hydroxypropanoate + NADP+ <=> 3-Oxopropanoate + NADPH + H+ (R09289, EC 1.1.1.-). Catalysed by 3-hydroxypropanoate dehydrogenase: OYE22_09610, OYE22_11010.
3-Hydroxypropionyl-CoA <=> Propenoyl-CoA. 3-Hydroxypropionyl-CoA <=> Propenoyl-CoA + H2O (R03045, EC 4.2.1.17). Catalysed by enoyl-CoA hydratase: OYE22_08490, OYE22_31195; 3-hydroxyacyl-CoA dehydrogenase / enoyl-CoA hydratase / 3-hydroxybutyryl-CoA epimerase: OYE22_29300.
Malonyl-CoA + Acyl-carrier protein <=> Malonyl-[acyl-carrier protein]. Malonyl-CoA + Acyl-carrier protein <=> CoA + Malonyl-[acyl-carrier protein] (R01626, EC 2.3.1.39). Catalysed by [acyl-carrier-protein] S-malonyltransferase: OYE22_24820.
Long-chain trans-2-enoyl-[acyl-carrier protein] => Long-chain acyl-[acyl-carrier protein]. Long-chain acyl-[acyl-carrier protein] + NAD+ <=> Long-chain trans-2-enoyl-[acyl-carrier protein] + NADH + H+ (R13261, EC 1.3.1.118). Catalysed by meromycolic acid enoyl-[acyl-carrier protein] reductase: fabI (OYE22_03425), fabI (OYE22_27480).
Very-long-chain trans-2-enoyl-[acyl-carrier protein] => Very-long-chain acyl-[acyl-carrier protein]. Very-long-chain acyl-[acyl-carrier protein] + NAD+ <=> Very-long-chain trans-2-enoyl-[acyl-carrier protein] + NADH + H+ (R13265, EC 1.3.1.118). Catalysed by meromycolic acid enoyl-[acyl-carrier protein] reductase: fabI.
Ultra-long-chain mono-unsaturated trans-2-enoyl-[acyl-carrier protein] <=> Ultra-long-chain mono-unsaturated acyl-[acyl-carrier protein]. Ultra-long-chain mono-unsaturated acyl-[acyl-carrier protein] + NAD+ <=> Ultra-long-chain mono-unsaturated trans-2-enoyl-[acyl-carrier protein] + NADH + H+ (R13269, EC 1.3.1.118). Catalysed by meromycolic acid enoyl-[acyl-carrier protein] reductase: fabI.
Ultra-long-chain di-unsaturated trans-2-enoyl-[acyl-carrier protein] <=> Ultra-long-chain di-unsaturated acyl-[acyl-carrier protein]. Ultra-long-chain di-unsaturated acyl-[acyl-carrier protein] + NAD+ <=> Ultra-long-chain di-unsaturated trans-2-enoyl-[acyl-carrier protein] + NADH + H+ (R13273, EC 1.3.1.118). Catalysed by meromycolic acid enoyl-[acyl-carrier protein] reductase: fabI.
OPC8-CoA <=> trans-2-Enoyl-OPC8-CoA. OPC8-CoA + FAD <=> trans-2-Enoyl-OPC8-CoA + FADH2 (R07888, EC 1.3.3.6). Catalysed by acyl-CoA oxidase: OYE22_09315.
OPC6-CoA <=> trans-2-Enoyl-OPC6-CoA. OPC6-CoA + FAD <=> trans-2-Enoyl-OPC6-CoA + FADH2 (R07892, EC 1.3.3.6). Catalysed by acyl-CoA oxidase: OYE22_09315.
OPC4-CoA <=> trans-2-Enoyl-OPC4-CoA. OPC4-CoA + FAD <=> trans-2-Enoyl-OPC4-CoA + FADH2 (R07896, EC 1.3.3.6). Catalysed by acyl-CoA oxidase: OYE22_09315.
(2S)-Ethylmalonyl-CoA <=> (2R)-Ethylmalonyl-CoA (R09979, EC 5.1.99.1). Catalysed by methylmalonyl-CoA/ethylmalonyl-CoA epimerase: mce.
(2R)-Ethylmalonyl-CoA <=> (2S)-Methylsuccinyl-CoA (R09292, EC 5.4.99.63). Catalysed by ethylmalonyl-CoA mutase: OYE22_05255.
2-Oxoglutarate <=> L-Glutamate. L-Glutamate + NADP+ + H2O <=> 2-Oxoglutarate + Ammonia + NADPH + H+ (R00248, EC 1.4.1.13, 1.4.1.4). Catalysed by glutamate dehydrogenase (NADP+): gdhA (OYE22_31540); glutamate synthase (NADPH) large chain: gltB (OYE22_26655); glutamate synthase (NADPH) small chain: OYE22_26660.
D-Erythrose 4-phosphate + Glycerone phosphate <=> Sedoheptulose 1,7-bisphosphate. Sedoheptulose 1,7-bisphosphate <=> Glycerone phosphate + D-Erythrose 4-phosphate (R01829, EC 4.1.2.13). Catalysed by fructose-bisphosphate aldolase, class II: fbaA, OYE22_19475.
5'-Methylthioadenosine <=> 5-Methylthio-D-ribose. 5'-Methylthioadenosine + H2O <=> Adenine + 5-Methylthio-D-ribose (R01401, EC 3.2.2.9). Catalysed by adenosylhomocysteine nucleosidase: OYE22_13635.
5'-Methylthioadenosine <=> S-Methyl-5-thio-D-ribose 1-phosphate. 5'-Methylthioadenosine + Orthophosphate <=> Adenine + S-Methyl-5-thio-D-ribose 1-phosphate (R01402, EC 2.4.2.28). Catalysed by purine-nucleoside/S-methyl-5'-thioadenosine phosphorylase / adenosine deaminase: pgeF.
S-Methyl-5-thio-D-ribose 1-phosphate <=> S-Methyl-5-thio-D-ribulose 1-phosphate (R04420, EC 5.3.1.23). Catalysed by methylthioribose-1-phosphate isomerase: mtnA (OYE22_21640), mtnA (OYE22_29090).
S-Methyl-5-thio-D-ribulose 1-phosphate <=> 2,3-Diketo-5-methylthiopentyl-1-phosphate. S-Methyl-5-thio-D-ribulose 1-phosphate <=> 2,3-Diketo-5-methylthiopentyl-1-phosphate + H2O (R07392, EC 4.2.1.109). Catalysed by methylthioribulose-1-phosphate dehydratase: mtnB (OYE22_29095).
2,3-Diketo-5-methylthiopentyl-1-phosphate <=> 1,2-Dihydroxy-5-(methylthio)pent-1-en-3-one. 2,3-Diketo-5-methylthiopentyl-1-phosphate + H2O <=> 1,2-Dihydroxy-5-(methylthio)pent-1-en-3-one + Orthophosphate (R07395, EC 3.1.3.77). Catalysed by enolase-phosphatase E1: mtnC (OYE22_29105).
Cobalt-precorrin 4 <=> Cobalt-precorrin 5A. Cobalt-precorrin 4 + S-Adenosyl-L-methionine <=> Cobalt-precorrin 5A + S-Adenosyl-L-homocysteine (R05810, EC 2.1.1.271). Catalysed by precorrin-4/cobalt-precorrin-4 C11-methyltransferase: cobM (OYE22_32355).
Cobalt-dihydro-precorrin 6 <=> Cobalt-precorrin 7. Cobalt-dihydro-precorrin 6 + S-Adenosyl-L-methionine <=> Cobalt-precorrin 7 + S-Adenosyl-L-homocysteine + CO2 (R07774, EC 2.1.1.196). Catalysed by precorrin-6B C5,15-methyltransferase / cobalt-precorrin-6B C5,C15-methyltransferase: cbiE (OYE22_04165), cbiE (OYE22_32350).
Cobalt-precorrin 7 <=> Cobalt-precorrin 8. Cobalt-precorrin 7 + S-Adenosyl-L-methionine <=> Cobalt-precorrin 8 + S-Adenosyl-L-homocysteine (R07775, EC 2.1.1.289). Catalysed by precorrin-6B C5,15-methyltransferase / cobalt-precorrin-6B C5,C15-methyltransferase: cbiE.
Geranylgeranyl diphosphate <=> Prephytoene diphosphate. 2 Geranylgeranyl diphosphate <=> Diphosphate + Prephytoene diphosphate (R02065, EC 2.5.1.32). Catalysed by 15-cis-phytoene synthase: hpnD (OYE22_29470), OYE22_30540.
Prephytoene diphosphate <=> 15-cis-Phytoene. Prephytoene diphosphate <=> Diphosphate + 15-cis-Phytoene (R04218, EC 2.5.1.32). Catalysed by 15-cis-phytoene synthase: hpnD, OYE22_30540.
Chorismate <=> 2-Amino-2-deoxyisochorismate. 2-Amino-2-deoxyisochorismate + L-Glutamate <=> Chorismate + L-Glutamine (R08956, EC 2.6.1.86). Catalysed by 2-amino-4-deoxychorismate synthase: OYE22_26220.
Dolichyl phosphate D-mannose + [Protein]-L-serine <=> (Man)1 (Ser/Thr)1. Dolichyl phosphate D-mannose + [Protein]-L-serine <=> Dolichyl phosphate + G13027 (R07620, EC 2.4.1.109). Catalysed by dolichyl-phosphate-mannose-protein mannosyltransferase: OYE22_11800.
5-Aminopentanoate <=> 5-Oxopentanoate. 5-Aminopentanoate + 2-Oxoglutarate <=> 5-Oxopentanoate + L-Glutamate (R02274, EC 2.6.1.48). Catalysed by 4-aminobutyrate aminotransferase / (S)-3-amino-2-methylpropionate transaminase / 5-aminovalerate transaminase: gabT.
5-Oxopentanoate <=> Glutarate. 5-Oxopentanoate + NAD+ + H2O <=> Glutarate + NADH + H+ (R02401, EC 1.2.1.20). Catalysed by succinate-semialdehyde dehydrogenase / glutarate-semialdehyde dehydrogenase: OYE22_20305, OYE22_32240.
(S)-2-Hydroxyglutarate <=> 2-Oxoglutarate. (S)-2-Hydroxyglutarate + Quinone <=> 2-Oxoglutarate + Hydroquinone (R12217, EC 1.1.5.13). Catalysed by (S)-2-hydroxyglutarate dehydrogenase: lhgO (OYE22_14085).
Chorismate <=> Isochorismate (R01717, EC 5.4.4.2). Catalysed by isochorismate synthase: dhbC (OYE22_28015).
Precorrin 4 <=> Precorrin 5. S-Adenosyl-L-methionine + Precorrin 4 <=> S-Adenosyl-L-homocysteine + Precorrin 5 (R05181, EC 2.1.1.133). Catalysed by precorrin-4/cobalt-precorrin-4 C11-methyltransferase: cobM.
Precorrin 6Y <=> Precorrin 8X. 2 S-Adenosyl-L-methionine + Precorrin 6Y <=> 2 S-Adenosyl-L-homocysteine + Precorrin 8X + CO2 (R05149, EC 2.1.1.132). Catalysed by precorrin-6B C5,15-methyltransferase / cobalt-precorrin-6B C5,C15-methyltransferase: cbiE.
Hydrogenobyrinate a,c diamide <=> Cob(II)yrinate a,c diamide. Hydrogenobyrinate a,c diamide + Cobalt ion + ATP + H2O <=> Cob(II)yrinate a,c diamide + Orthophosphate + ADP + H+ (R05227, EC 6.6.1.2). Catalysed by cobaltochelatase CobN: cobN (OYE22_32400).
Glycine <=> L-Serine. 5,10-Methylenetetrahydrofolate + Glycine + H2O <=> Tetrahydrofolate + L-Serine (R00945, EC 2.1.2.1). Catalysed by glycine hydroxymethyltransferase: OYE22_08340, OYE22_08970.
alpha-D-Glucose 6-phosphate <=> beta-D-Glucose 6-phosphate (R02739, EC 5.3.1.9). Catalysed by glucose-6-phosphate isomerase: pgi.
2-Phosphoglycolate <=> Glycolate. 2-Phosphoglycolate + H2O <=> Glycolate + Orthophosphate (R01334, EC 3.1.3.18). Catalysed by phosphoglycolate phosphatase: OYE22_19685.
Glycolate + Oxygen <=> Glyoxylate + Hydrogen peroxide (R00475, EC 1.1.3.15). Catalysed by glycolate dehydrogenase FAD-linked subunit: OYE22_22015.
1-Deoxy-D-xylulose 5-phosphate + Iminoglycine + Thiocarboxy-[sulfur-carrier protein] <=> 2-[(2R,5Z)-2-Carboxy-4-methylthiazol-5(2H)-ylidene]ethyl phosphate. 1-Deoxy-D-xylulose 5-phosphate + Iminoglycine + Thiocarboxy-[sulfur-carrier protein] <=> 2-[(2R,5Z)-2-Carboxy-4-methylthiazol-5(2H)-ylidene]ethyl phosphate + Sulfur-carrier protein + 2 H2O (R10247, EC 2.8.1.10). Catalysed by thiazole synthase: OYE22_26255.
Demethylmenaquinol <=> Menaquinol. Demethylmenaquinol + S-Adenosyl-L-methionine <=> Menaquinol + S-Adenosyl-L-homocysteine (R09736, EC 2.1.1.163). Catalysed by demethylmenaquinone methyltransferase / 2-methoxy-6-polyprenyl-1,4-benzoquinol methylase: OYE22_13480.
2-Polyprenyl-6-hydroxyphenol <=> 2-Polyprenyl-6-methoxyphenol. 2-Polyprenyl-6-hydroxyphenol + S-Adenosyl-L-methionine <=> 2-Polyprenyl-6-methoxyphenol + S-Adenosyl-L-homocysteine (R08769, EC 2.1.1.222). Catalysed by 2-polyprenyl-6-hydroxyphenyl methylase / 3-demethylubiquinone-9 3-methyltransferase: ubiG (OYE22_30340).
2-Methoxy-6-all-trans-polyprenyl-1,4-benzoquinol <=> 5-Methoxy-2-methyl-3-(all-trans-polyprenyl)benzene-1,4-diol. S-Adenosyl-L-methionine + 2-Methoxy-6-all-trans-polyprenyl-1,4-benzoquinol <=> S-Adenosyl-L-homocysteine + 5-Methoxy-2-methyl-3-(all-trans-polyprenyl)benzene-1,4-diol (R09737, EC 2.1.1.201). Catalysed by demethylmenaquinone methyltransferase / 2-methoxy-6-polyprenyl-1,4-benzoquinol methylase: OYE22_13480.
3-Demethylubiquinol <=> Ubiquinol. S-Adenosyl-L-methionine + 3-Demethylubiquinol <=> S-Adenosyl-L-homocysteine + Ubiquinol (R12657, EC 2.1.1.64). Catalysed by 2-polyprenyl-6-hydroxyphenyl methylase / 3-demethylubiquinone-9 3-methyltransferase: ubiG.
O-Succinyl-L-homoserine <=> L-Cystathionine. O-Succinyl-L-homoserine + L-Cysteine <=> L-Cystathionine + Succinate (R03260, EC 2.5.1.48). Catalysed by cystathionine gamma-synthase: OYE22_11505.
L-Homoserine <=> O-Phospho-L-homoserine. ATP + L-Homoserine <=> ADP + O-Phospho-L-homoserine (R01771, EC 2.7.1.39). Catalysed by homoserine kinase: thrB (OYE22_09010).
L-Homocysteine <=> L-Methionine. 5-Methyltetrahydrofolate + L-Homocysteine <=> Tetrahydrofolate + L-Methionine (R00946, EC 2.1.1.13). Catalysed by 5-methyltetrahydrofolate--homocysteine methyltransferase: metH (OYE22_04740).
L-Homocysteine <=> L-Methionine. 5-Methyltetrahydropteroyltri-L-glutamate + L-Homocysteine <=> Tetrahydropteroyltri-L-glutamate + L-Methionine (R04405, EC 2.1.1.14). Catalysed by 5-methyltetrahydropteroyltriglutamate--homocysteine methyltransferase: metE (OYE22_30935).
Cob(II)yrinate a,c diamide <=> Adenosyl cobyrinate a,c diamide. 2 ATP + 2 Cob(II)yrinate a,c diamide + [Reduced NADPH---hemoprotein reductase] <=> 2 Triphosphate + 2 Adenosyl cobyrinate a,c diamide + [Oxidized NADPH---hemoprotein reductase] (R12184, EC 2.5.1.17). Catalysed by cob(I)alamin adenosyltransferase: cobO (OYE22_27290).
Dimethylbenzimidazole <=> N1-(5-Phospho-alpha-D-ribosyl)-5,6-dimethylbenzimidazole. Nicotinate D-ribonucleotide + Dimethylbenzimidazole <=> Nicotinate + N1-(5-Phospho-alpha-D-ribosyl)-5,6-dimethylbenzimidazole + H+ (R04148, EC 2.4.2.21). Catalysed by nicotinate-nucleotide--dimethylbenzimidazole phosphoribosyltransferase: cobT (OYE22_25950).
N1-(5-Phospho-alpha-D-ribosyl)-5,6-dimethylbenzimidazole <=> alpha-Ribazole. N1-(5-Phospho-alpha-D-ribosyl)-5,6-dimethylbenzimidazole + H2O <=> alpha-Ribazole + Orthophosphate (R04594, EC 3.1.3.73). Catalysed by ribonuclease H / adenosylcobalamin/alpha-ribazole phosphatase: OYE22_25290.
Phenylacetyl-CoA <=> 2-(1,2-Epoxy-1,2-dihydrophenyl)acetyl-CoA. Phenylacetyl-CoA + Oxygen + NADPH + H+ <=> 2-(1,2-Epoxy-1,2-dihydrophenyl)acetyl-CoA + H2O + NADP+ (R09838, EC 1.14.13.149). Catalysed by ring-1,2-phenylacetyl-CoA epoxidase subunit PaaA: paaA (OYE22_15775); ring-1,2-phenylacetyl-CoA epoxidase subunit PaaB: paaB (OYE22_15780); ring-1,2-phenylacetyl-CoA epoxidase subunit PaaC: paaC (OYE22_15785); ring-1,2-phenylacetyl-CoA epoxidase subunit PaaD: paaJ (OYE22_15790).
5-Carboxy-2-pentenoyl-CoA <=> (3S)-3-Hydroxyadipyl-CoA. 5-Carboxy-2-pentenoyl-CoA + H2O <=> (3S)-3-Hydroxyadipyl-CoA (R06942, EC 4.2.1.17). Catalysed by enoyl-CoA hydratase: OYE22_08490, OYE22_31195; 3-hydroxyacyl-CoA dehydrogenase / enoyl-CoA hydratase / 3-hydroxybutyryl-CoA epimerase: OYE22_29300.
(3S)-3-Hydroxyadipyl-CoA <=> 3-Oxoadipyl-CoA. (3S)-3-Hydroxyadipyl-CoA + NAD+ <=> 3-Oxoadipyl-CoA + NADH + H+ (R06941, EC 1.1.1.157, 1.1.1.35). Catalysed by 3-hydroxybutyryl-CoA dehydrogenase: OYE22_02895, OYE22_04410, OYE22_05240, OYE22_08865, OYE22_15735; 3-hydroxyacyl-CoA dehydrogenase / enoyl-CoA hydratase / 3-hydroxybutyryl-CoA epimerase: OYE22_29300.
(Z)-But-2-ene-1,2,3-tricarboxylate <=> (2S,3R)-3-Hydroxybutane-1,2,3-tricarboxylate. (2S,3R)-3-Hydroxybutane-1,2,3-tricarboxylate <=> (Z)-But-2-ene-1,2,3-tricarboxylate + H2O (R04425, EC 4.2.1.99). Catalysed by aconitate hydratase A / 2-methylisocitrate dehydratase: OYE22_06365.
Oxaloacetate <=> L-Aspartate. L-Aspartate + 2-Oxoglutarate <=> Oxaloacetate + L-Glutamate (R00355, EC 2.6.1.1). Catalysed by aspartate aminotransferase: OYE22_13095.
Pyruvate <=> L-Alanine. L-Alanine + 2-Oxoglutarate <=> Pyruvate + L-Glutamate (R00258, EC 2.6.1.2). Catalysed by alanine-synthesizing transaminase: OYE22_11395.
5,10-Methylenetetrahydromethanopterin <=> 5-Methyl-5,6,7,8-tetrahydromethanopterin. 5,10-Methylenetetrahydromethanopterin + Reduced coenzyme F420 <=> 5-Methyl-5,6,7,8-tetrahydromethanopterin + Coenzyme F420 (R04464, EC 1.5.98.2). Catalysed by 5,10-methylenetetrahydromethanopterin reductase: OYE22_03725.
(6Z,9Z,12Z,15Z,18Z,21Z)-Tetracosahexaenoyl-CoA => (2E,6Z,9Z,12Z,15Z,18Z,21Z)-Tetracosaheptaenoyl-CoA. (6Z,9Z,12Z,15Z,18Z,21Z)-Tetracosahexaenoyl-CoA + Oxygen <=> (2E,6Z,9Z,12Z,15Z,18Z,21Z)-Tetracosaheptaenoyl-CoA + Hydrogen peroxide (R07934, EC 1.3.3.6). Catalysed by acyl-CoA oxidase: OYE22_09315.
(6Z,9Z,12Z,15Z,18Z)-Tetracosapentaenoyl-CoA => (2E,6Z,9Z,12Z,15Z,18Z)-Tetracosahexaenoyl-CoA. (6Z,9Z,12Z,15Z,18Z)-Tetracosapentaenoyl-CoA + Oxygen <=> (2E,6Z,9Z,12Z,15Z,18Z)-Tetracosahexaenoyl-CoA + Hydrogen peroxide (R07950, EC 1.3.3.6). Catalysed by acyl-CoA oxidase: OYE22_09315.
Indoleglycerol phosphate <=> Indole. Indoleglycerol phosphate <=> Indole + D-Glyceraldehyde 3-phosphate (R02340, EC 4.2.1.20). Catalysed by tryptophan synthase alpha chain: trpA; tryptophan synthase beta chain: trpB.
Acetate <=> Acetyl-CoA. ATP + Acetate + CoA <=> AMP + Diphosphate + Acetyl-CoA (R00235, EC 6.2.1.1). Catalysed by acetyl-CoA synthetase: OYE22_05705, acs (OYE22_17585).
D-Glucose 1-phosphate <=> UDP-glucose. UTP + D-Glucose 1-phosphate <=> Diphosphate + UDP-glucose (R00289, EC 2.7.7.9). Catalysed by UTP--glucose-1-phosphate uridylyltransferase: galU (OYE22_12085).
5,10-Methylenetetrahydrofolate <=> 5-Methyltetrahydrofolate. 5-Methyltetrahydrofolate + NAD+ <=> 5,10-Methylenetetrahydrofolate + NADH + H+ (R07168, EC 1.5.1.54). Catalysed by methylenetetrahydrofolate reductase (NADH): metF (OYE22_26285).
2-Oxo-3-hydroxy-4-phosphobutanoate <=> O-Phospho-4-hydroxy-L-threonine. O-Phospho-4-hydroxy-L-threonine + 2-Oxoglutarate <=> 2-Oxo-3-hydroxy-4-phosphobutanoate + L-Glutamate (R05085, EC 2.6.1.52). Catalysed by phosphoserine aminotransferase: serC.
L-4-Hydroxyphenylglycine + L-Arginine + L-Serine <=> Nocardicin G. 5 ATP + 3 L-4-Hydroxyphenylglycine + L-Arginine + L-Serine + H2O <=> 5 AMP + 5 Diphosphate + Nocardicin G + L-4-Hydroxyphenylglycyl-L-arginine (R10880). Catalysed by MbtH protein: OYE22_02445, OYE22_21900, OYE22_23275.
2-Dehydro-3-deoxy-6-phospho-D-gluconate <=> D-Glyceraldehyde 3-phosphate + Pyruvate (R05605, EC 4.1.2.14). Catalysed by 2-dehydro-3-deoxyphosphogluconate aldolase / (4S)-4-hydroxy-2-oxoglutarate aldolase: eda (OYE22_05570), eda (OYE22_25295).
O-Phospho-L-serine <=> N-[(2S)-2-Amino-2-carboxyethyl]-L-glutamate. O-Phospho-L-serine + L-Glutamate <=> N-[(2S)-2-Amino-2-carboxyethyl]-L-glutamate + Orthophosphate (R11705, EC 2.5.1.140). Catalysed by N-(2-amino-2-carboxyethyl)-L-glutamate synthase: sbnA (OYE22_23295), sbnA (OYE22_28920).
Thiamin monophosphate <=> Thiamine. Thiamin monophosphate + H2O <=> Thiamine + Orthophosphate (R02135, EC 3.1.3.100). Catalysed by ribosome biogenesis GTPase / thiamine phosphate phosphatase: rsgA (OYE22_05990), rsgA (OYE22_09945).
L-Tryptophan <=> Tryptamine. L-Tryptophan <=> Tryptamine + CO2 (R00685, EC 4.1.1.105, 4.1.1.28). Catalysed by aromatic-L-amino-acid/L-tryptophan decarboxylase: OYE22_24770.
2-trans,6-trans-Farnesal <=> Farnesoic acid. 2-trans,6-trans-Farnesal + NAD+ + H2O <=> Farnesoic acid + NADH + H+ (R08146, EC 1.2.1.3). Catalysed by aldehyde dehydrogenase (NAD+): OYE22_00345, OYE22_05055, OYE22_18050, OYE22_20845.
(S)-Malate <=> Glyoxylate. (S)-Malate + CoA <=> Acetyl-CoA + H2O + Glyoxylate (R00472, EC 2.3.3.9). Catalysed by malate synthase: aceB (OYE22_05635).
7,8-Diaminononanoate <=> Dethiobiotin. ATP + 7,8-Diaminononanoate + CO2 <=> ADP + Orthophosphate + Dethiobiotin (R03182, EC 6.3.3.3). Catalysed by dethiobiotin synthetase: bioD (OYE22_01360).
Dethiobiotin <=> Biotin. Dethiobiotin + Sulfur donor + 2 S-Adenosyl-L-methionine + 2 e- + 2 H+ <=> Biotin + 2 L-Methionine + 2 5'-Deoxyadenosine (R01078, EC 2.8.1.6). Catalysed by biotin synthase: bioB (OYE22_01350).
Maleic acid <=> Fumarate (R01087, EC 5.2.1.1). Catalysed by maleate isomerase: OYE22_02805, OYE22_22450, OYE22_30870.
Amylose <=> Starch (R02110, EC 2.4.1.18). Catalysed by 1,4-alpha-glucan branching enzyme: glgB (OYE22_08590).
Starch <=> Maltodextrin. Starch + n H2O <=> (n+1) Maltodextrin (R11261, EC 3.2.1.68). Catalysed by isoamylase: glgX (OYE22_06140).
L-Threonine <=> 2-Oxobutanoate. L-Threonine <=> 2-Oxobutanoate + Ammonia (R00996, EC 4.3.1.19). Catalysed by threonine dehydratase: ilvA (OYE22_11485), OYE22_24260.
S-Adenosyl-L-homocysteine <=> S-Ribosyl-L-homocysteine. S-Adenosyl-L-homocysteine + H2O <=> S-Ribosyl-L-homocysteine + Adenine (R00194, EC 3.2.2.9). Catalysed by adenosylhomocysteine nucleosidase: OYE22_13635.
3'-Demethylstaurosporine <=> Staurosporine. S-Adenosyl-L-methionine + 3'-Demethylstaurosporine <=> S-Adenosyl-L-homocysteine + Staurosporine (R05757, EC 2.1.1.139). Catalysed by O-methyltransferase StaMB: OYE22_17000.
L-Tyrosine <=> Tyramine. L-Tyrosine <=> Tyramine + CO2 (R00736, EC 4.1.1.28). Catalysed by aromatic-L-amino-acid/L-tryptophan decarboxylase: OYE22_24770.
Very-long-chain acyl-CoA <=> Very-long-chain alpha-carboxyacyl-CoA. ATP + Very-long-chain acyl-CoA + HCO3- <=> ADP + Orthophosphate + Very-long-chain alpha-carboxyacyl-CoA (R13256, EC 6.4.1.-). Catalysed by acetyl-CoA/propionyl-CoA/long-chain acyl-CoA carboxylase, biotin carboxylase, biotin carboxyl carrier protein: OYE22_17960, OYE22_20890; propionyl-CoA/long-chain acyl-CoA carboxylase carboxyl transferase subunit: OYE22_20915; acyl-CoA carboxylase epsilon subunit: OYE22_17955, OYE22_20910.
(2R)-3-Sulfolactate <=> 3-Sulfopyruvate. (2R)-3-Sulfolactate + NAD+ <=> 3-Sulfopyruvate + NADH + H+ (R07136, EC 1.1.1.37). Catalysed by malate dehydrogenase: OYE22_20485.
L-Aspartate 4-semialdehyde <=> L-2,4-Diaminobutanoate. L-Glutamate + L-Aspartate 4-semialdehyde <=> 2-Oxoglutarate + L-2,4-Diaminobutanoate (R06977, EC 2.6.1.76). Catalysed by diaminobutyrate-2-oxoglutarate transaminase: ectB (OYE22_24700), ectB (OYE22_27245).
L-2,4-Diaminobutanoate <=> N(gamma)-Acetyldiaminobutyrate. L-2,4-Diaminobutanoate + Acetyl-CoA <=> N(gamma)-Acetyldiaminobutyrate + CoA (R06978, EC 2.3.1.178). Catalysed by L-2,4-diaminobutyric acid acetyltransferase: ectA (OYE22_27250).
D-glycero-beta-D-manno-Heptose 7-phosphate <=> D-glycero-beta-D-manno-Heptose 1,7-bisphosphate. ATP + D-glycero-beta-D-manno-Heptose 7-phosphate <=> ADP + D-glycero-beta-D-manno-Heptose 1,7-bisphosphate (R05646, EC 2.7.1.167). Catalysed by D-beta-D-heptose 7-phosphate kinase / D-beta-D-heptose 1-phosphate adenosyltransferase: OYE22_05820.
D-glycero-beta-D-manno-Heptose 1-phosphate <=> ADP-D-glycero-beta-D-manno-heptose. ATP + D-glycero-beta-D-manno-Heptose 1-phosphate <=> Diphosphate + ADP-D-glycero-beta-D-manno-heptose (R05644, EC 2.7.7.70). Catalysed by D-beta-D-heptose 7-phosphate kinase / D-beta-D-heptose 1-phosphate adenosyltransferase: OYE22_05820.
Propanoyl-CoA <=> Propenoyl-CoA. Propanoyl-CoA + Oxygen <=> Propenoyl-CoA + Hydrogen peroxide (R12356, EC 1.3.3.6). Catalysed by acyl-CoA oxidase: OYE22_09315.
3-Oxopropanoate <=> Acetyl-CoA. 3-Oxopropanoate + CoA + NAD+ <=> Acetyl-CoA + CO2 + NADH + H+ (R00705, EC 1.2.1.18, 1.2.1.27). Catalysed by malonate-semialdehyde dehydrogenase (acetylating) / methylmalonate-semialdehyde dehydrogenase: OYE22_22785, OYE22_31175.
3-Oxopropanoate <=> Acetyl-CoA. 3-Oxopropanoate + CoA + NADP+ <=> Acetyl-CoA + CO2 + NADPH + H+ (R00706, EC 1.2.1.18). Catalysed by malonate-semialdehyde dehydrogenase (acetylating) / methylmalonate-semialdehyde dehydrogenase: OYE22_22785, OYE22_31175.
Nitrate <=> Nitrite. Nitrite + Acceptor + H2O <=> Nitrate + Reduced acceptor (R00798, EC 1.7.99.-). Catalysed by nitrate reductase / nitrite oxidoreductase, beta subunit: narH (OYE22_23085).
2-Hydroxy-5-carboxymethylmuconate semialdehyde <=> 5-Carboxymethyl-2-hydroxymuconate. 2-Hydroxy-5-carboxymethylmuconate semialdehyde + NAD+ + H2O <=> 5-Carboxymethyl-2-hydroxymuconate + NADH + H+ (R04418, EC 1.2.1.60). Catalysed by 5-carboxymethyl-2-hydroxymuconic-semialdehyde dehydrogenase: hpaE (OYE22_00440).
(GalNAc)2 (GlcA)1 (S)1 <=> DWA-2. G13043 + H2O <=> DWA-2 + N-Acetylgalactosamine (R07824, EC 3.2.1.35). Catalysed by hyaluronoglucosaminidase: OYE22_23570.
Acetoacetate <=> (R)-3-Hydroxybutanoate. (R)-3-Hydroxybutanoate + NAD+ <=> Acetoacetate + NADH + H+ (R01361, EC 1.1.1.30). Catalysed by 3-hydroxybutyrate dehydrogenase: OYE22_06585.
GTP <=> (8S)-3',8-Cyclo-7,8-dihydroguanosine 5'-triphosphate. GTP + S-Adenosyl-L-methionine + Reduced acceptor <=> (8S)-3',8-Cyclo-7,8-dihydroguanosine 5'-triphosphate + 5'-Deoxyadenosine + L-Methionine + Acceptor (R09394, EC 4.1.99.22). Catalysed by GTP 3',8-cyclase: moaA (OYE22_27440).
(8S)-3',8-Cyclo-7,8-dihydroguanosine 5'-triphosphate <=> Precursor Z. (8S)-3',8-Cyclo-7,8-dihydroguanosine 5'-triphosphate + H2O <=> Precursor Z + Diphosphate (R11372, EC 4.6.1.17). Catalysed by cyclic pyranopterin monophosphate synthase: moaC (OYE22_12075).
L-Serine <=> Pyruvate. L-Serine <=> Pyruvate + Ammonia (R00220, EC 4.3.1.17, 4.3.1.19). Catalysed by L-serine dehydratase: OYE22_08345; threonine dehydratase: ilvA, OYE22_24260.
3-Aminopropanal <=> beta-Alanine. 3-Aminopropanal + NAD+ + H2O <=> beta-Alanine + NADH + H+ (R00904, EC 1.2.1.3). Catalysed by aldehyde dehydrogenase (NAD+): OYE22_00345, OYE22_05055, OYE22_18050, OYE22_20845.
(2S)-2-Nitrobutanedioate <=> Nitrite. (2S)-2-Nitrobutanedioate <=> Fumarate + Nitrite (R12947, EC 4.3.99.5). Catalysed by nitrosuccinate lyase: pcaB (OYE22_09340), pcaB (OYE22_24640).
8-Amino-7-(carboxyamino)nonanoate <=> Dethiobiotin. 8-Amino-7-(carboxyamino)nonanoate + ATP <=> Dethiobiotin + ADP + Orthophosphate (R12934, EC 6.3.3.3). Catalysed by dethiobiotin synthetase: bioD.
N4-Acetylaminobutanal <=> 4-Acetamidobutanoate. N4-Acetylaminobutanal + NAD+ + H2O <=> 4-Acetamidobutanoate + NADH + H+ (R05050, EC 1.2.1.3). Catalysed by aldehyde dehydrogenase (NAD+): OYE22_00345, OYE22_05055, OYE22_18050, OYE22_20845.
5-Hydroxy-L-tryptophan <=> Serotonin. 5-Hydroxy-L-tryptophan <=> Serotonin + CO2 (R02701, EC 4.1.1.28). Catalysed by aromatic-L-amino-acid/L-tryptophan decarboxylase: OYE22_24770.
3,4-Dihydroxy-L-phenylalanine <=> Dopamine. 3,4-Dihydroxy-L-phenylalanine <=> Dopamine + CO2 (R02080, EC 4.1.1.28). Catalysed by aromatic-L-amino-acid/L-tryptophan decarboxylase: OYE22_24770.
L-Glutamate <=> L-Glutamyl 5-phosphate. ATP + L-Glutamate <=> ADP + L-Glutamyl 5-phosphate (R00239, EC 2.7.2.11). Catalysed by glutamate 5-kinase: proB (OYE22_23845).
dTDP-4-oxo-6-deoxy-D-glucose <=> dTDP-4-dehydro-beta-L-rhamnose (R06514, EC 5.1.3.13). Catalysed by dTDP-4-dehydrorhamnose 3,5-epimerase: OYE22_28770.
dTDP-4-dehydro-beta-L-rhamnose <=> dTDP-L-rhamnose. dTDP-L-rhamnose + NADP+ <=> dTDP-4-dehydro-beta-L-rhamnose + NADPH + H+ (R02777, EC 1.1.1.133). Catalysed by dTDP-4-dehydrorhamnose reductase: rfbD (OYE22_29350).
2,5-Dioxopentanoate <=> 2-Oxoglutarate. 2,5-Dioxopentanoate + NADP+ + H2O <=> 2-Oxoglutarate + NADPH + H+ (R00264, EC 1.2.1.3). Catalysed by aldehyde dehydrogenase (NAD+): OYE22_00345, OYE22_05055, OYE22_18050, OYE22_20845.
delta-Carotene <=> alpha-Carotene (R06962, EC 5.5.1.19). Catalysed by lycopene beta-cyclase: OYE22_30520.
Prephenate <=> Phenylpyruvate. Prephenate <=> Phenylpyruvate + H2O + CO2 (R01373, EC 4.2.1.51). Catalysed by prephenate dehydratase: pheA (OYE22_16570).
Phenylpyruvate <=> L-Phenylalanine. L-Phenylalanine + 2-Oxoglutarate <=> Phenylpyruvate + L-Glutamate (R00694, EC 2.6.1.1). Catalysed by aspartate aminotransferase: OYE22_13095.
CDP-diacylglycerol <=> Phosphatidylserine. CDP-diacylglycerol + L-Serine <=> CMP + Phosphatidylserine (R01800, EC 2.7.8.8). Catalysed by CDP-diacylglycerol---serine O-phosphatidyltransferase: pssA (OYE22_05280).
L-Arogenate <=> L-Phenylalanine. L-Arogenate <=> L-Phenylalanine + H2O + CO2 (R00691, EC 4.2.1.51). Catalysed by prephenate dehydratase: pheA.
L-Glutamate 5-semialdehyde <=> L-Glutamate. L-Glutamate 5-semialdehyde + NADP+ + H2O <=> L-Glutamate + NADPH + H+ (R13148, EC 1.2.1.88). Catalysed by 1-pyrroline-5-carboxylate dehydrogenase: pruA (OYE22_08065).
Nitrate <=> Nitrite. Nitrate + Hydroquinone <=> Nitrite + Quinone + H2O (R09497, EC 1.7.5.1). Catalysed by nitrate reductase / nitrite oxidoreductase, beta subunit: narH.
Starch <=> D-Glucose 1-phosphate. Starch + Orthophosphate <=> Amylose + D-Glucose 1-phosphate (R02111, EC 2.4.1.1). Catalysed by glycogen phosphorylase: glgP (OYE22_08550).
Hexadecanoic acid <=> Palmitoyl-CoA. ATP + Hexadecanoic acid + CoA <=> AMP + Palmitoyl-CoA + Diphosphate (R01280, EC 6.2.1.3). Catalysed by long-chain-fatty-acid---CoA ligase: OYE22_00965, OYE22_05000, OYE22_05460, OYE22_13510, OYE22_24055, OYE22_25750, OYE22_26155, OYE22_28460.
Ubiquinone + NADH + H+ => Ubiquinol + NAD+. Ubiquinone + NADH + H+ + 4 H+ <=> Ubiquinol + NAD+ + 4 H+ (R11945, EC 7.1.1.2). Catalysed by NADH-quinone oxidoreductase subunit A: OYE22_13245; NADH-quinone oxidoreductase subunit D: OYE22_18230; NADH-quinone oxidoreductase subunit E: nuoE (OYE22_13405); NADH-quinone oxidoreductase subunit F: nuoF (OYE22_13400); NADH-quinone oxidoreductase subunit K: nuoK (OYE22_13215), nuoK (OYE22_13375).
D-Ribose 5-phosphate + D-Glyceraldehyde 3-phosphate + L-Glutamine <=> Pyridoxal phosphate. D-Ribose 5-phosphate + D-Glyceraldehyde 3-phosphate + L-Glutamine <=> Pyridoxal phosphate + L-Glutamate + 3 H2O + Orthophosphate (R10089, EC 4.3.3.6). Catalysed by pyridoxal 5'-phosphate synthase pdxS subunit: pdxS (OYE22_03990); pyridoxal 5'-phosphate synthase pdxT subunit: pdxT (OYE22_03985).
2-Oxoadipate <=> Glutaryl-CoA. 2-Oxoadipate + CoA + NAD+ <=> Glutaryl-CoA + CO2 + NADH + H+ (R01933, EC 1.2.1.-). Catalysed by dihydrolipoyl dehydrogenase: OYE22_06150, lpdA.
Malonyl-[acyl-carrier protein] + Hexadecanoyl-[acp] <=> 3-Oxostearoyl-[acp]. Hexadecanoyl-[acp] + Malonyl-[acyl-carrier protein] <=> 3-Oxostearoyl-[acp] + Acyl-carrier protein + CO2 (R07762, EC 2.3.1.179). Catalysed by 3-oxoacyl-[acyl-carrier-protein] synthase II: OYE22_23030.
3-Oxostearoyl-[acp] <=> (3R)-3-Hydroxyoctadecanoyl-[acyl-carrier protein]. 3-Oxostearoyl-[acp] + NADPH + H+ <=> (3R)-3-Hydroxyoctadecanoyl-[acyl-carrier protein] + NADP+ (R07763, EC 1.1.1.100). Catalysed by 3-oxoacyl-[acyl-carrier protein] reductase: fabG, OYE22_27395.
(3R)-3-Hydroxyoctadecanoyl-[acyl-carrier protein] <=> (2E)-Octadecenoyl-[acp]. (3R)-3-Hydroxyoctadecanoyl-[acyl-carrier protein] <=> (2E)-Octadecenoyl-[acp] + H2O (R07764, EC 2.3.1.-, 4.2.1.-). Catalysed by 3-hydroxyacyl-[acyl-carrier-protein] dehydratase: OYE22_17865.

Name of this pathway: Metabolic pathways - Streptomyces sp. 71268
KEGG pathway strz01100
